Shewanella_baltica_S30_bc25_testmultiplegenomes (TheMEMOLab/SalmonMicrobialGenomeAtlas_SMGA): Fatty acid synthesis
Organism: Shewanella baltica
82 reactions and 28 genes.

1. 10-methyl-3-hydroxy-dodecanoyl-ACP hydro-lyase (3HAD10M12)
   10-methyl-3-hydroxy-dodecanoyl-ACP → 10-methyl-trans-dodec-2-enoyl-ACP + H2O  (cytosol)
   Genes: Shewanella_baltica_S30_bc25__testmultiplegenomes.RAST.CDS.3061 or Shewanella_baltica_S30_bc25__testmultiplegenomes.RAST.CDS.1802

2. 11-methyl-3-hydroxy-dodecanoyl-ACP hydro-lyase (3HAD11M12)
   11-methyl-3-hydroxy-dodecanoyl-ACP → 11-methyl-trans-dodec-2-enoyl-ACP + H2O  (cytosol)
   Genes: Shewanella_baltica_S30_bc25__testmultiplegenomes.RAST.CDS.1802 or Shewanella_baltica_S30_bc25__testmultiplegenomes.RAST.CDS.3061

3. 3-hydroxyacyl-[acyl-carrier-protein] dehydratase (n-C12:1) (3HAD121), EC 4.2.1.61
   (R)-3-hydroxy-cis-dodec-5-enoyl-[acyl-carrier protein] → H2O + trans-3-cis-5-dodecenoyl-[acyl-carrier protein]  (cytosol)
   Genes: Shewanella_baltica_S30_bc25__testmultiplegenomes.RAST.CDS.1802 or Shewanella_baltica_S30_bc25__testmultiplegenomes.RAST.CDS.3061

4. 12-methyl-3-hydroxy-tetra-decanoyl-ACP hydro-lyase (3HAD12M14)
   12-methyl-3-hydroxy-tetra-decanoyl-ACP → 12-methyl-trans-tetra-dec-2-enoyl-ACP + H2O  (cytosol)
   Genes: Shewanella_baltica_S30_bc25__testmultiplegenomes.RAST.CDS.1802

5. 13-methyl-3-hydroxy-tetra-decanoyl-ACP hydro-lyase (3HAD13M14)
   13-methyl-3-hydroxy-tetra-decanoyl-ACP → 13-methyl-trans-tetra-dec-2-enoyl-ACP + H2O  (cytosol)
   Genes: Shewanella_baltica_S30_bc25__testmultiplegenomes.RAST.CDS.1802

6. 3-hydroxyacyl-[acyl-carrier-protein] dehydratase (n-C14:1) (3HAD141), EC 4.2.1.61
   (R)-3-hydroxy-cis-myristol-7-eoyl-[acyl-carrier protein] → H2O + trans-3-cis-7-myristoleoyl-[acyl-carrier protein]  (cytosol)
   Genes: Shewanella_baltica_S30_bc25__testmultiplegenomes.RAST.CDS.3061 or Shewanella_baltica_S30_bc25__testmultiplegenomes.RAST.CDS.1802

7. 14-methyl-3-hydroxy-hexa-decanoyl-ACP hydro-lyase (3HAD14M16)
   14-methyl-3-hydroxy-hexa-decanoyl-ACP → 14-methyl-trans-hexa-dec-2-enoyl-ACP + H2O  (cytosol)
   Genes: Shewanella_baltica_S30_bc25__testmultiplegenomes.RAST.CDS.3061 or Shewanella_baltica_S30_bc25__testmultiplegenomes.RAST.CDS.1802

8. 15-methyl-3-hydroxy-hexa-decanoyl-ACP hydro-lyase (3HAD15M16)
   15-methyl-3-hydroxy-hexa-decanoyl-ACP → 15-methyl-trans-hexa-dec-2-enoyl-ACP + H2O  (cytosol)
   Genes: Shewanella_baltica_S30_bc25__testmultiplegenomes.RAST.CDS.1802 or Shewanella_baltica_S30_bc25__testmultiplegenomes.RAST.CDS.3061

9. 3-hydroxyacyl-[acyl-carrier-protein] dehydratase (n-C16:1) (3HAD161), EC 4.2.1.61
   (R)-3-hydroxy-cis-palm-9-eoyl-[acyl-carrier protein] → H2O + trans-3-cis-9-palmitoleoyl-[acyl-carrier protein]  (cytosol)
   Genes: Shewanella_baltica_S30_bc25__testmultiplegenomes.RAST.CDS.1802

10. 3-hydroxyacyl-[acyl-carrier-protein] dehydratase (n-C18:1) (3HAD181), EC 4.2.1.61
   (R)-3-hydroxy-cis-vacc-11-enoyl-[acyl-carrier protein] → H2O + trans-3-cis-11-vacceoyl-[acyl-carrier protein]  (cytosol)
   Genes: Shewanella_baltica_S30_bc25__testmultiplegenomes.RAST.CDS.1802

11. 4-methyl-3-hydroxy-hexanoyl-ACP hydro-lyase (3HAD4M6)
   4-methyl-3-hydroxy-hexanoyl-ACP → 4-methyl-trans-hex-2-enoyl-ACP + H2O  (cytosol)
   Genes: Shewanella_baltica_S30_bc25__testmultiplegenomes.RAST.CDS.3061 or Shewanella_baltica_S30_bc25__testmultiplegenomes.RAST.CDS.1802

12. 5-methyl-3-hydroxy-hexanoyl-ACP hydro-lyase (3HAD5M6)
   5-methyl-3-hydroxy-hexanoyl-ACP → 5-methyl-trans-hex-2-enoyl-ACP + H2O  (cytosol)
   Genes: Shewanella_baltica_S30_bc25__testmultiplegenomes.RAST.CDS.3061 or Shewanella_baltica_S30_bc25__testmultiplegenomes.RAST.CDS.1802

13. 6-methyl-3-hydroxy-octanoyl-ACP hydro-lyase (3HAD6M8)
   6-methyl-3-hydroxy-octanoyl-ACP → 6-methyl-trans-oct-2-enoyl-ACP + H2O  (cytosol)
   Genes: Shewanella_baltica_S30_bc25__testmultiplegenomes.RAST.CDS.1802

14. 7-methyl-3-hydroxy-octanoyl-ACP hydro-lyase (3HAD7M8)
   7-methyl-3-hydroxy-octanoyl-ACP → 7-methyl-trans-oct-2-enoyl-ACP + H2O  (cytosol)
   Genes: Shewanella_baltica_S30_bc25__testmultiplegenomes.RAST.CDS.3061 or Shewanella_baltica_S30_bc25__testmultiplegenomes.RAST.CDS.1802

15. 8-methyl-3-hydroxy-decanoyl-ACP hydro-lyase (3HAD8M10)
   8-methyl-3-hydroxy-decanoyl-ACP → 8-methyl-trans-dec-2-enoyl-ACP + H2O  (cytosol)
   Genes: Shewanella_baltica_S30_bc25__testmultiplegenomes.RAST.CDS.1802

16. 9-methyl-3-hydroxy-decanoyl-ACP hydro-lyase (3HAD9M10)
   9-methyl-3-hydroxy-decanoyl-ACP → 9-methyl-trans-dec-2-enoyl-ACP + H2O  (cytosol)
   Genes: Shewanella_baltica_S30_bc25__testmultiplegenomes.RAST.CDS.1802

17. 3-oxoacyl-[acyl-carrier-protein] reductase (n-C10:0) (3OAR100), EC 1.1.1.100, 2.3.1.-, 2.3.1.85
   3-Oxodecanoyl-[acyl-carrier protein] + H+ + NADPH ⇌ (R)-3-Hydroxydecanoyl-[acyl-carrier protein] + NADP+  (cytosol)
   Genes: Shewanella_baltica_S30_bc25__testmultiplegenomes.RAST.CDS.4253 or Shewanella_baltica_S30_bc25__testmultiplegenomes.RAST.CDS.2781

18. 3-hydroxyacyl-[acyl-carrier-protein] dehydratase (n-C10:0) (3HAD100), EC 2.3.1.-, 2.3.1.85, 2.3.1.86
   (R)-3-Hydroxydecanoyl-[acyl-carrier protein] → H2O + trans-Dec-2-enoyl-[acyl-carrier protein]  (cytosol)
   Genes: Shewanella_baltica_S30_bc25__testmultiplegenomes.RAST.CDS.1802

19. enoyl-[acyl-carrier-protein] reductase (NADH) (n-C10:0) (EAR100x), EC 2.3.1.-
   H+ + NADH + trans-Dec-2-enoyl-[acyl-carrier protein] → Decanoyl-ACP (n-C10:0ACP) + NAD+  (cytosol)
   Genes: Shewanella_baltica_S30_bc25__testmultiplegenomes.RAST.CDS.2905

20. 3-oxoacyl-[acyl-carrier-protein] synthase (n-C12:0) (3OAS120), EC 2.3.1.86
   Decanoyl-ACP (n-C10:0ACP) + H+ + Malonyl-[acyl-carrier protein] → 3-Oxododecanoyl-[acyl-carrier protein] + acyl carrier protein + CO2  (cytosol)
   Genes: Shewanella_baltica_S30_bc25__testmultiplegenomes.RAST.CDS.1698 or Shewanella_baltica_S30_bc25__testmultiplegenomes.RAST.CDS.1607 or Shewanella_baltica_S30_bc25__testmultiplegenomes.RAST.CDS.2779 or Shewanella_baltica_S30_bc25__testmultiplegenomes.RAST.CDS.4251 or Shewanella_baltica_S30_bc25__testmultiplegenomes.RAST.CDS.4237

21. 3-oxoacyl-[acyl-carrier-protein] reductase (n-C12:0) (3OAR120), EC 1.1.1.100, 2.3.1.-, 2.3.1.85
   3-Oxododecanoyl-[acyl-carrier protein] + H+ + NADPH ⇌ (R)-3-Hydroxydodecanoyl-[acyl-carrier protein] + NADP+  (cytosol)
   Genes: Shewanella_baltica_S30_bc25__testmultiplegenomes.RAST.CDS.2781

22. 3-hydroxyacyl-[acyl-carrier-protein] dehydratase (n-C12:0) (3HAD120), EC 2.3.1.-, 2.3.1.85, 2.3.1.86
   (R)-3-Hydroxydodecanoyl-[acyl-carrier protein] → H2O + trans-Dodec-2-enoyl-[acyl-carrier protein]  (cytosol)
   Genes: Shewanella_baltica_S30_bc25__testmultiplegenomes.RAST.CDS.3061 or Shewanella_baltica_S30_bc25__testmultiplegenomes.RAST.CDS.1802

23. enoyl-[acyl-carrier-protein] reductase (NADH) (n-C12:0) (EAR120x), EC 2.3.1.-
   H+ + NADH + trans-Dodec-2-enoyl-[acyl-carrier protein] → Dodecanoyl-ACP (n-C12:0ACP) + NAD+  (cytosol)
   Genes: Shewanella_baltica_S30_bc25__testmultiplegenomes.RAST.CDS.2905

24. 3-oxoacyl-[acyl-carrier-protein] synthase (n-C14:0) (3OAS140), EC 2.3.1.86
   Dodecanoyl-ACP (n-C12:0ACP) + H+ + Malonyl-[acyl-carrier protein] → 3-Oxotetradecanoyl-[acyl-carrier protein] + acyl carrier protein + CO2  (cytosol)
   Genes: Shewanella_baltica_S30_bc25__testmultiplegenomes.RAST.CDS.1698 or Shewanella_baltica_S30_bc25__testmultiplegenomes.RAST.CDS.1607 or Shewanella_baltica_S30_bc25__testmultiplegenomes.RAST.CDS.2779 or Shewanella_baltica_S30_bc25__testmultiplegenomes.RAST.CDS.4251 or Shewanella_baltica_S30_bc25__testmultiplegenomes.RAST.CDS.4237

25. 3-oxoacyl-[acyl-carrier-protein] reductase (n-C14:0) (3OAR140), EC 1.1.1.100, 2.3.1.-, 2.3.1.85
   3-Oxotetradecanoyl-[acyl-carrier protein] + H+ + NADPH ⇌ (R)-3-Hydroxytetradecanoyl-[acyl-carrier protein] + NADP+  (cytosol)
   Genes: Shewanella_baltica_S30_bc25__testmultiplegenomes.RAST.CDS.2781

26. 3-hydroxyacyl-[acyl-carrier-protein] dehydratase (n-C14:0) (3HAD140), EC 2.3.1.-, 2.3.1.85, 2.3.1.86
   (R)-3-Hydroxytetradecanoyl-[acyl-carrier protein] → H2O + trans-Tetradec-2-enoyl-[acyl-carrier protein]  (cytosol)
   Genes: Shewanella_baltica_S30_bc25__testmultiplegenomes.RAST.CDS.1802

27. enoyl-[acyl-carrier-protein] reductase (NADH) (n-C14:0) (EAR140x), EC 2.3.1.-
   H+ + NADH + trans-Tetradec-2-enoyl-[acyl-carrier protein] → Myristoyl-ACP (n-C14:0ACP) + NAD+  (cytosol)
   Genes: Shewanella_baltica_S30_bc25__testmultiplegenomes.RAST.CDS.2905

28. 3-oxoacyl-[acyl-carrier-protein] synthase (n-C16:0) (3OAS160), EC 2.3.1.86
   H+ + Malonyl-[acyl-carrier protein] + Myristoyl-ACP (n-C14:0ACP) → 3-Oxohexadecanoyl-[acyl-carrier protein] + acyl carrier protein + CO2  (cytosol)
   Genes: Shewanella_baltica_S30_bc25__testmultiplegenomes.RAST.CDS.1698 or Shewanella_baltica_S30_bc25__testmultiplegenomes.RAST.CDS.1607 or Shewanella_baltica_S30_bc25__testmultiplegenomes.RAST.CDS.4254 or Shewanella_baltica_S30_bc25__testmultiplegenomes.RAST.CDS.2779 or Shewanella_baltica_S30_bc25__testmultiplegenomes.RAST.CDS.4251 or Shewanella_baltica_S30_bc25__testmultiplegenomes.RAST.CDS.4237

29. 3-oxoacyl-[acyl-carrier-protein] reductase (n-C16:0) (3OAR160), EC 1.1.1.100, 2.3.1.-, 2.3.1.85
   3-Oxohexadecanoyl-[acyl-carrier protein] + H+ + NADPH ⇌ R-3-hydroxypalmitoyl-[acyl-carrier protein] + NADP+  (cytosol)
   Genes: Shewanella_baltica_S30_bc25__testmultiplegenomes.RAST.CDS.4253 or Shewanella_baltica_S30_bc25__testmultiplegenomes.RAST.CDS.2781

30. 3-hydroxyacyl-[acyl-carrier-protein] dehydratase (n-C16:0) (3HAD160), EC 2.3.1.-, 2.3.1.85, 2.3.1.86
   R-3-hydroxypalmitoyl-[acyl-carrier protein] → H2O + trans-Hexadec-2-enoyl-[acyl-carrier protein]  (cytosol)
   Genes: Shewanella_baltica_S30_bc25__testmultiplegenomes.RAST.CDS.3061 or Shewanella_baltica_S30_bc25__testmultiplegenomes.RAST.CDS.1802

31. enoyl-[acyl-carrier-protein] reductase (NADH) (n-C16:0) (EAR160x), EC 1.3.1.9
   H+ + NADH + trans-Hexadec-2-enoyl-[acyl-carrier protein] → NAD+ + Palmitoyl-ACP (n-C16:0ACP)  (cytosol)
   Genes: Shewanella_baltica_S30_bc25__testmultiplegenomes.RAST.CDS.2905

32. 3-oxoacyl-[acyl-carrier-protein] synthase (n-C18:0) (3OAS180), EC 2.3.1.41
   H+ + Malonyl-[acyl-carrier protein] + Palmitoyl-ACP (n-C16:0ACP) → 3-Oxooctadecanoyl-[acyl-carrier protein] + acyl carrier protein + CO2  (cytosol)
   Genes: Shewanella_baltica_S30_bc25__testmultiplegenomes.RAST.CDS.1698 or Shewanella_baltica_S30_bc25__testmultiplegenomes.RAST.CDS.1607 or Shewanella_baltica_S30_bc25__testmultiplegenomes.RAST.CDS.2779 or Shewanella_baltica_S30_bc25__testmultiplegenomes.RAST.CDS.4251 or Shewanella_baltica_S30_bc25__testmultiplegenomes.RAST.CDS.4237

33. 3-oxoacyl-[acyl-carrier-protein] reductase (n-C18:0) (3OAR180), EC 1.1.1.100
   3-Oxooctadecanoyl-[acyl-carrier protein] + H+ + NADPH ⇌ (R)-3-Hydroxyoctadecanoyl-[acyl-carrier protein] + NADP+  (cytosol)
   Genes: Shewanella_baltica_S30_bc25__testmultiplegenomes.RAST.CDS.2781

34. 3-hydroxyacyl-[acyl-carrier-protein] dehydratase (n-C18:0) (3HAD180), EC 2.3.1.-, 4.2.1.-, 4.2.1.61
   (R)-3-Hydroxyoctadecanoyl-[acyl-carrier protein] → H2O + trans-octadec-2-enoyl-[acyl-carrier protein]  (cytosol)
   Genes: Shewanella_baltica_S30_bc25__testmultiplegenomes.RAST.CDS.3061

35. acyl-[acyl-carrier-protein] synthetase  (n-C14:1) (AACPS2), EC 6.2.1.20
   acyl carrier protein + ATP + tetradecenoate (n-C14:1) → AMP + Diphosphate + cis-tetradec-7-enoyl-[acyl-carrier protein] (n-C14:1)  (cytosol)
   Genes: Shewanella_baltica_S30_bc25__testmultiplegenomes.RAST.CDS.2780 or Shewanella_baltica_S30_bc25__testmultiplegenomes.RAST.CDS.4240 or Shewanella_baltica_S30_bc25__testmultiplegenomes.RAST.CDS.4239

36. acyl-[acyl-carrier-protein] synthetase  (n-C16:0) (AACPS3), EC 6.2.1.20
   acyl carrier protein + ATP + Hexadecanoate (n-C16:0) → AMP + Palmitoyl-ACP (n-C16:0ACP) + Diphosphate  (cytosol)
   Genes: Shewanella_baltica_S30_bc25__testmultiplegenomes.RAST.CDS.184

37. acyl-[acyl-carrier-protein] synthetase  (n-C16:1) (AACPS4)
   acyl carrier protein + ATP + Hexadecenoate (n-C16:1) → AMP + cis-hexadec-9-enoyl-[acyl-carrier protein] (n-C16:1) + Diphosphate  (cytosol)
   Genes: Shewanella_baltica_S30_bc25__testmultiplegenomes.RAST.CDS.184 or (Shewanella_baltica_S30_bc25__testmultiplegenomes.RAST.CDS.2780 or Shewanella_baltica_S30_bc25__testmultiplegenomes.RAST.CDS.4239 or Shewanella_baltica_S30_bc25__testmultiplegenomes.RAST.CDS.4240)

38. acyl-[acyl-carrier-protein] synthetase  (n-C12:0) (AACPS7), EC 6.2.1.
   acyl carrier protein + ATP + laurate → AMP + Dodecanoyl-ACP (n-C12:0ACP) + Diphosphate  (cytosol)
   Genes: (Shewanella_baltica_S30_bc25__testmultiplegenomes.RAST.CDS.2780 or Shewanella_baltica_S30_bc25__testmultiplegenomes.RAST.CDS.4239 or Shewanella_baltica_S30_bc25__testmultiplegenomes.RAST.CDS.4240) or Shewanella_baltica_S30_bc25__testmultiplegenomes.RAST.CDS.184

39. acyl-[acyl-carrier-protein] synthetase  (n-C10:0) (AACPS8), EC 6.2.1.20
   acyl carrier protein + ATP + Decanoate (n-C10:0) → AMP + Decanoyl-ACP (n-C10:0ACP) + Diphosphate  (cytosol)
   Genes: Shewanella_baltica_S30_bc25__testmultiplegenomes.RAST.CDS.184 or (Shewanella_baltica_S30_bc25__testmultiplegenomes.RAST.CDS.2780 or Shewanella_baltica_S30_bc25__testmultiplegenomes.RAST.CDS.4240 or Shewanella_baltica_S30_bc25__testmultiplegenomes.RAST.CDS.4239)

40. acyl-[acyl-carrier-protein] synthetase  (n-C8:0) (AACPS9), EC 6.2.1.
   acyl carrier protein + ATP + octanoate (n-C8:0) → AMP + Octanoyl-ACP (n-C8:0ACP) + Diphosphate  (cytosol)
   Genes: Shewanella_baltica_S30_bc25__testmultiplegenomes.RAST.CDS.184

41. acyl-CoA dehydrogenase (hexanoyl-CoA) (ACOAD2f), EC 1.3.99.3
   FAD + Hexanoyl-CoA (n-C6:0CoA) ⇌ FADH2 + trans-Hex-2-enoyl-CoA  (cytosol)
   Genes: Shewanella_baltica_S30_bc25__testmultiplegenomes.RAST.CDS.2131 or Shewanella_baltica_S30_bc25__testmultiplegenomes.RAST.CDS.2063 or Shewanella_baltica_S30_bc25__testmultiplegenomes.RAST.CDS.2307

42. 3-hydroxyacyl-CoA dehydratase (3-hydroxyhexanoyl-CoA) (ECOAH2), EC 4.2.1.17, 4.2.1.74
   (S)-3-Hydroxyhexanoyl-CoA ⇌ H2O + trans-Hex-2-enoyl-CoA  (cytosol)
   Genes: Shewanella_baltica_S30_bc25__testmultiplegenomes.RAST.CDS.3020 or (Shewanella_baltica_S30_bc25__testmultiplegenomes.RAST.CDS.1592 or Shewanella_baltica_S30_bc25__testmultiplegenomes.RAST.CDS.563 or Shewanella_baltica_S30_bc25__testmultiplegenomes.RAST.CDS.3821 or Shewanella_baltica_S30_bc25__testmultiplegenomes.RAST.CDS.18)

43. acyl-CoA dehydrogenase (octanoyl-CoA) (ACOAD3f), EC 1.3.3.6, 1.3.8.7, 1.3.8.8
   FAD + Octanoyl-CoA (n-C8:0CoA) ⇌ FADH2 + trans-Oct-2-enoyl-CoA  (cytosol)
   Genes: Shewanella_baltica_S30_bc25__testmultiplegenomes.RAST.CDS.2131 or Shewanella_baltica_S30_bc25__testmultiplegenomes.RAST.CDS.2063

44. 3-hydroxyacyl-CoA dehydratase (3-hydroxyoctanoyl-CoA) (ECOAH3), EC 4.2.1.17, 4.2.1.74
   (S)-3-Hydroxyoctanoyl-CoA ⇌ H2O + trans-Oct-2-enoyl-CoA  (cytosol)
   Genes: (Shewanella_baltica_S30_bc25__testmultiplegenomes.RAST.CDS.18 or Shewanella_baltica_S30_bc25__testmultiplegenomes.RAST.CDS.3821 or Shewanella_baltica_S30_bc25__testmultiplegenomes.RAST.CDS.563 or Shewanella_baltica_S30_bc25__testmultiplegenomes.RAST.CDS.1592) or Shewanella_baltica_S30_bc25__testmultiplegenomes.RAST.CDS.3020

45. acyl-CoA dehydrogenase (decanoyl-CoA) (ACOAD4f), EC 1.3.99.3
   Decanoyl-CoA (n-C10:0CoA) + FAD ⇌ trans-Dec-2-enoyl-CoA + FADH2  (cytosol)
   Genes: Shewanella_baltica_S30_bc25__testmultiplegenomes.RAST.CDS.2131 or Shewanella_baltica_S30_bc25__testmultiplegenomes.RAST.CDS.2063

46. 3-hydroxyacyl-CoA dehydratase (3-hydroxydecanoyl-CoA) (ECOAH4), EC 4.2.1.17, 4.2.1.74
   (S)-3-Hydroxydecanoyl-CoA ⇌ trans-Dec-2-enoyl-CoA + H2O  (cytosol)
   Genes: (Shewanella_baltica_S30_bc25__testmultiplegenomes.RAST.CDS.1592 or Shewanella_baltica_S30_bc25__testmultiplegenomes.RAST.CDS.563 or Shewanella_baltica_S30_bc25__testmultiplegenomes.RAST.CDS.3821 or Shewanella_baltica_S30_bc25__testmultiplegenomes.RAST.CDS.18) or Shewanella_baltica_S30_bc25__testmultiplegenomes.RAST.CDS.3020

47. acyl-CoA dehydrogenase (dodecanoyl-CoA) (ACOAD5f), EC 1.3.3.6, 1.3.8.7, 1.3.8.8
   Dodecanoyl-CoA (n-C12:0CoA) + FAD ⇌ trans-Dodec-2-enoyl-CoA + FADH2  (cytosol)
   Genes: Shewanella_baltica_S30_bc25__testmultiplegenomes.RAST.CDS.2131

48. 3-hydroxyacyl-CoA dehydratase (3-hydroxydodecanoyl-CoA) (ECOAH5), EC 4.2.1.17, 4.2.1.74
   (S)-3-Hydroxydodecanoyl-CoA ⇌ trans-Dodec-2-enoyl-CoA + H2O  (cytosol)
   Genes: (Shewanella_baltica_S30_bc25__testmultiplegenomes.RAST.CDS.18 or Shewanella_baltica_S30_bc25__testmultiplegenomes.RAST.CDS.3821 or Shewanella_baltica_S30_bc25__testmultiplegenomes.RAST.CDS.1592 or Shewanella_baltica_S30_bc25__testmultiplegenomes.RAST.CDS.563) or Shewanella_baltica_S30_bc25__testmultiplegenomes.RAST.CDS.3020

49. 3-hydroxyacyl-CoA dehydratase (3-hydroxyisobutyryl-CoA) (ECOAH12), EC 4.2.1.17
   2-Methylprop-2-enoyl-CoA + H2O → (S)-3-Hydroxyisobutyryl-CoA  (cytosol)
   Genes: Shewanella_baltica_S30_bc25__testmultiplegenomes.RAST.CDS.1592 or Shewanella_baltica_S30_bc25__testmultiplegenomes.RAST.CDS.563 or Shewanella_baltica_S30_bc25__testmultiplegenomes.RAST.CDS.18 or Shewanella_baltica_S30_bc25__testmultiplegenomes.RAST.CDS.3821

50. 3-hydroxyacyl-CoA dehydratase (3-hydroxytetradecanoyl-CoA) (ECOAH6), EC 4.2.1.17, 4.2.1.74
   (S)-3-Hydroxytetradecanoyl-CoA ⇌ H2O + trans-Tetradec-2-enoyl-CoA  (cytosol)
   Genes: (Shewanella_baltica_S30_bc25__testmultiplegenomes.RAST.CDS.3821 or Shewanella_baltica_S30_bc25__testmultiplegenomes.RAST.CDS.18 or Shewanella_baltica_S30_bc25__testmultiplegenomes.RAST.CDS.563 or Shewanella_baltica_S30_bc25__testmultiplegenomes.RAST.CDS.1592) or Shewanella_baltica_S30_bc25__testmultiplegenomes.RAST.CDS.3020

51. acyl-CoA dehydrogenase (tetradecanoyl-CoA) (ACOAD6f), EC 1.3.3.6, 1.3.8.7, 1.3.8.8
   FAD + Tetradecanoyl-CoA (n-C14:0CoA) ⇌ FADH2 + trans-Tetradec-2-enoyl-CoA  (cytosol)
   Genes: Shewanella_baltica_S30_bc25__testmultiplegenomes.RAST.CDS.2131 or Shewanella_baltica_S30_bc25__testmultiplegenomes.RAST.CDS.2063

52. 3-hydroxyacyl-CoA dehydratase (3-hydroxyhexadecanoyl-CoA) (ECOAH7), EC 4.2.1.17, 4.2.1.74
   (S)-3-Hydroxyhexadecanoyl-CoA ⇌ H2O + trans-Hexadec-2-enoyl-CoA  (cytosol)
   Genes: (Shewanella_baltica_S30_bc25__testmultiplegenomes.RAST.CDS.563 or Shewanella_baltica_S30_bc25__testmultiplegenomes.RAST.CDS.1592 or Shewanella_baltica_S30_bc25__testmultiplegenomes.RAST.CDS.18 or Shewanella_baltica_S30_bc25__testmultiplegenomes.RAST.CDS.3821) or Shewanella_baltica_S30_bc25__testmultiplegenomes.RAST.CDS.3020

53. acyl-CoA dehydrogenase (hexadecanoyl-CoA) (ACOAD7f), EC 1.3.3.6, 1.3.8.7, 1.3.8.8
   FAD + Palmitoyl-CoA (n-C16:0CoA) ⇌ FADH2 + trans-Hexadec-2-enoyl-CoA  (cytosol)
   Genes: Shewanella_baltica_S30_bc25__testmultiplegenomes.RAST.CDS.2131 or Shewanella_baltica_S30_bc25__testmultiplegenomes.RAST.CDS.2063

54. 2-Methylprop-2-enoyl-CoA (2-Methylbut-2-enoyl-CoA) (ECOAH9)
   2-methylcrotonoyl-CoA(4-) + H2O ⇌ (2S,3S)-3-hydroxy-2-methylbutanoyl-CoA(4-)  (cytosol)
   Genes: Shewanella_baltica_S30_bc25__testmultiplegenomes.RAST.CDS.563 or Shewanella_baltica_S30_bc25__testmultiplegenomes.RAST.CDS.1592 or Shewanella_baltica_S30_bc25__testmultiplegenomes.RAST.CDS.3821 or Shewanella_baltica_S30_bc25__testmultiplegenomes.RAST.CDS.18

55. 3-hydroxyacyl-CoA dehydrogenase (2-Methylacetoacetyl-CoA) (HACD9), EC 1.1.1.178, 1.1.1.35
   (2S,3S)-3-hydroxy-2-methylbutanoyl-CoA(4-) + NAD+ ⇌ 2-methylacetoacetyl-CoA(4-) + H+ + NADH  (cytosol)
   Genes: Shewanella_baltica_S30_bc25__testmultiplegenomes.RAST.CDS.18 or Shewanella_baltica_S30_bc25__testmultiplegenomes.RAST.CDS.1592

56. Fatty-Acid- Coenzyme A Ligase (Tetradecanoate) (FACOAL140i)
   ATP + CoA + tetradecanoate (n-C14:0) → AMP + Diphosphate + Tetradecanoyl-CoA (n-C14:0CoA)  (cytosol)
   Genes: Shewanella_baltica_S30_bc25__testmultiplegenomes.RAST.CDS.1756 or Shewanella_baltica_S30_bc25__testmultiplegenomes.RAST.CDS.2574 or Shewanella_baltica_S30_bc25__testmultiplegenomes.RAST.CDS.4228 or Shewanella_baltica_S30_bc25__testmultiplegenomes.RAST.CDS.3538 or Shewanella_baltica_S30_bc25__testmultiplegenomes.RAST.CDS.81

57. C160 Fatty Acid Activation (FACOAL160i)
   ATP + CoA + Hexadecanoate (n-C16:0) → AMP + Palmitoyl-CoA (n-C16:0CoA) + Diphosphate  (cytosol)
   Genes: Shewanella_baltica_S30_bc25__testmultiplegenomes.RAST.CDS.3538 or Shewanella_baltica_S30_bc25__testmultiplegenomes.RAST.CDS.81 or Shewanella_baltica_S30_bc25__testmultiplegenomes.RAST.CDS.4228 or Shewanella_baltica_S30_bc25__testmultiplegenomes.RAST.CDS.2574 or Shewanella_baltica_S30_bc25__testmultiplegenomes.RAST.CDS.1756

58. Fatty-Acid- Coenzyme A Ligase (Hexadecenoate) (FACOAL161)
   ATP + CoA + Hexadecenoate (n-C16:1) ⇌ AMP + Hexadecenoyl-CoA (n-C16:1CoA) + Diphosphate  (cytosol)
   Genes: Shewanella_baltica_S30_bc25__testmultiplegenomes.RAST.CDS.3538 or Shewanella_baltica_S30_bc25__testmultiplegenomes.RAST.CDS.81 or Shewanella_baltica_S30_bc25__testmultiplegenomes.RAST.CDS.2574 or Shewanella_baltica_S30_bc25__testmultiplegenomes.RAST.CDS.1756 or Shewanella_baltica_S30_bc25__testmultiplegenomes.RAST.CDS.4228

59. C180 Fatty Acid Activation (FACOAL180i)
   ATP + CoA + octadecanoate (n-C18:0) → AMP + Diphosphate + Stearoyl-CoA (n-C18:0CoA)  (cytosol)
   Genes: Shewanella_baltica_S30_bc25__testmultiplegenomes.RAST.CDS.81 or Shewanella_baltica_S30_bc25__testmultiplegenomes.RAST.CDS.3538 or Shewanella_baltica_S30_bc25__testmultiplegenomes.RAST.CDS.4228 or Shewanella_baltica_S30_bc25__testmultiplegenomes.RAST.CDS.2574 or Shewanella_baltica_S30_bc25__testmultiplegenomes.RAST.CDS.1756

60. C181 Fatty Acid Activation (FACOAL181i)
   ATP + CoA + octadecenoate (n-C18:1) → AMP + Octadecenoyl-CoA (n-C18:1CoA) + Diphosphate  (cytosol)
   Genes: Shewanella_baltica_S30_bc25__testmultiplegenomes.RAST.CDS.4228 or Shewanella_baltica_S30_bc25__testmultiplegenomes.RAST.CDS.2574 or Shewanella_baltica_S30_bc25__testmultiplegenomes.RAST.CDS.1756 or Shewanella_baltica_S30_bc25__testmultiplegenomes.RAST.CDS.3538 or Shewanella_baltica_S30_bc25__testmultiplegenomes.RAST.CDS.81

61. fatty-acid--CoA ligase (ANTEISO15) (FACOALAI15)
   ATP + CoA + Fatty acid (Anteiso-C15:0) ⇌ fa4coa,Anteiso-C15:0 CoA Anteisopentadecanoyl-CoA + AMP + Diphosphate  (cytosol)
   Genes: Shewanella_baltica_S30_bc25__testmultiplegenomes.RAST.CDS.81 or Shewanella_baltica_S30_bc25__testmultiplegenomes.RAST.CDS.3538 or Shewanella_baltica_S30_bc25__testmultiplegenomes.RAST.CDS.4228 or Shewanella_baltica_S30_bc25__testmultiplegenomes.RAST.CDS.2574 or Shewanella_baltica_S30_bc25__testmultiplegenomes.RAST.CDS.1756

62. fatty-acid--CoA ligase (ANTEISO17) (FACOALAI17)
   ATP + CoA + Fatty acid (Anteiso-C17:0) ⇌ fa12coa,Anteiso-C17:0 CoA Anteisoheptadecanoyl-CoA + AMP + Diphosphate  (cytosol)
   Genes: Shewanella_baltica_S30_bc25__testmultiplegenomes.RAST.CDS.3538 or Shewanella_baltica_S30_bc25__testmultiplegenomes.RAST.CDS.81 or Shewanella_baltica_S30_bc25__testmultiplegenomes.RAST.CDS.2574 or Shewanella_baltica_S30_bc25__testmultiplegenomes.RAST.CDS.4228 or Shewanella_baltica_S30_bc25__testmultiplegenomes.RAST.CDS.1756

63. fatty-acid--CoA ligase (ISO14) (FACOALI14)
   ATP + CoA + Fatty acid (Iso-C14:0) ⇌ AMP + fa1coa,Iso-C14:0 CoA Isotetradecanoyl-CoA + Diphosphate  (cytosol)
   Genes: Shewanella_baltica_S30_bc25__testmultiplegenomes.RAST.CDS.3538 or Shewanella_baltica_S30_bc25__testmultiplegenomes.RAST.CDS.81 or Shewanella_baltica_S30_bc25__testmultiplegenomes.RAST.CDS.2574 or Shewanella_baltica_S30_bc25__testmultiplegenomes.RAST.CDS.4228 or Shewanella_baltica_S30_bc25__testmultiplegenomes.RAST.CDS.1756

64. fatty-acid--CoA ligase (ISO15) (FACOALI15)
   ATP + CoA + Fatty acid (Iso-C15:0) ⇌ AMP + fa3coa,Iso-C15:0 CoA Isopentadecanoyl-CoA + Diphosphate  (cytosol)
   Genes: Shewanella_baltica_S30_bc25__testmultiplegenomes.RAST.CDS.2574 or Shewanella_baltica_S30_bc25__testmultiplegenomes.RAST.CDS.1756 or Shewanella_baltica_S30_bc25__testmultiplegenomes.RAST.CDS.4228 or Shewanella_baltica_S30_bc25__testmultiplegenomes.RAST.CDS.3538 or Shewanella_baltica_S30_bc25__testmultiplegenomes.RAST.CDS.81

65. fatty-acid--CoA ligase (ISO16) (FACOALI16)
   ATP + CoA + Fatty acid (iso-C16:0) ⇌ AMP + fa6coa,Iso-C16:0 CoA Isohexadecanoyl-CoA + Diphosphate  (cytosol)
   Genes: Shewanella_baltica_S30_bc25__testmultiplegenomes.RAST.CDS.3538 or Shewanella_baltica_S30_bc25__testmultiplegenomes.RAST.CDS.81 or Shewanella_baltica_S30_bc25__testmultiplegenomes.RAST.CDS.1756 or Shewanella_baltica_S30_bc25__testmultiplegenomes.RAST.CDS.2574 or Shewanella_baltica_S30_bc25__testmultiplegenomes.RAST.CDS.4228

66. fatty-acid--CoA ligase (ISO17) (FACOALI17)
   ATP + CoA + Fatty acid (Iso-C17:0) ⇌ AMP + fa11coa, Iso-C17:0 CoA Isoheptadecanoyl-CoA + Diphosphate  (cytosol)
   Genes: Shewanella_baltica_S30_bc25__testmultiplegenomes.RAST.CDS.1756 or Shewanella_baltica_S30_bc25__testmultiplegenomes.RAST.CDS.2574 or Shewanella_baltica_S30_bc25__testmultiplegenomes.RAST.CDS.4228 or Shewanella_baltica_S30_bc25__testmultiplegenomes.RAST.CDS.81 or Shewanella_baltica_S30_bc25__testmultiplegenomes.RAST.CDS.3538

67. 3-hydroxyacyl-CoA dehydrogenase (acetoacetyl-CoA) (HACD1), EC 1.1.1.35
   Acetoacetyl-CoA + H+ + NADH ⇌ (S)-3-hydroxybutanoyl-CoA(4-) + NAD+  (cytosol)
   Genes: (Shewanella_baltica_S30_bc25__testmultiplegenomes.RAST.CDS.1592 or Shewanella_baltica_S30_bc25__testmultiplegenomes.RAST.CDS.18) or (Shewanella_baltica_S30_bc25__testmultiplegenomes.RAST.CDS.563 or Shewanella_baltica_S30_bc25__testmultiplegenomes.RAST.CDS.1592 or Shewanella_baltica_S30_bc25__testmultiplegenomes.RAST.CDS.3821 or Shewanella_baltica_S30_bc25__testmultiplegenomes.RAST.CDS.18)

68. 3-hydroxyacyl-CoA dehydratase (3-hydroxybutanoyl-CoA) (ECOAH1), EC 4.2.1.150, 4.2.1.17, 4.2.1.55
   (S)-3-hydroxybutanoyl-CoA(4-) ⇌ crotonoyl-CoA(4-) + H2O  (cytosol)
   Genes: (Shewanella_baltica_S30_bc25__testmultiplegenomes.RAST.CDS.1592 or Shewanella_baltica_S30_bc25__testmultiplegenomes.RAST.CDS.563 or Shewanella_baltica_S30_bc25__testmultiplegenomes.RAST.CDS.3821 or Shewanella_baltica_S30_bc25__testmultiplegenomes.RAST.CDS.18) or Shewanella_baltica_S30_bc25__testmultiplegenomes.RAST.CDS.3020

69. 3-hydroxyacyl-CoA dehydrogenase (3-oxohexanoyl-CoA) (HACD2), EC 1.1.1.211, 1.1.1.35
   3-Oxohexanoyl-CoA + H+ + NADH ⇌ (S)-3-Hydroxyhexanoyl-CoA + NAD+  (cytosol)
   Genes: Shewanella_baltica_S30_bc25__testmultiplegenomes.RAST.CDS.1592 or Shewanella_baltica_S30_bc25__testmultiplegenomes.RAST.CDS.18

70. 3-hydroxyadipyl-CoA dehydrogenase (NADH) (HADPCOADH3), EC 1.1.1.157, 1.1.1.35
   (3S)-3-Hydroxyadipyl-CoA + NAD+ → H+ + NADH + 3-Oxoadipyl-CoA  (cytosol)
   Genes: Shewanella_baltica_S30_bc25__testmultiplegenomes.RAST.CDS.18 or Shewanella_baltica_S30_bc25__testmultiplegenomes.RAST.CDS.1592

71. beta-ketoacyl-ACP synthase (KAS14), EC 2.3.1.-, 2.3.1.179, 2.3.1.180
   Acetyl-ACP + H+ + Malonyl-[acyl-carrier protein] → acyl carrier protein + Acetoacetyl-ACP + CO2  (cytosol)
   Genes: Shewanella_baltica_S30_bc25__testmultiplegenomes.RAST.CDS.1698 or Shewanella_baltica_S30_bc25__testmultiplegenomes.RAST.CDS.1607 or Shewanella_baltica_S30_bc25__testmultiplegenomes.RAST.CDS.4254 or Shewanella_baltica_S30_bc25__testmultiplegenomes.RAST.CDS.2779 or Shewanella_baltica_S30_bc25__testmultiplegenomes.RAST.CDS.4251 or Shewanella_baltica_S30_bc25__testmultiplegenomes.RAST.CDS.4237

72. 3-oxoacyl-[acyl-carrier-protein] reductase (n-C4:0) (3OAR40), EC 1.1.1.100
   Acetoacetyl-ACP + H+ + NADPH ⇌ (3R)-3-Hydroxyacyl-[acyl-carrier protein] + NADP+  (cytosol)
   Genes: Shewanella_baltica_S30_bc25__testmultiplegenomes.RAST.CDS.4253 or Shewanella_baltica_S30_bc25__testmultiplegenomes.RAST.CDS.2781

73. 3-hydroxyacyl-[acyl-carrier-protein] dehydratase (n-C4:0) (3HAD40), EC 4.2.1.58
   (3R)-3-Hydroxyacyl-[acyl-carrier protein] → But-2-enoyl-[acyl-carrier protein] + H2O  (cytosol)
   Genes: Shewanella_baltica_S30_bc25__testmultiplegenomes.RAST.CDS.1802

74. enoyl-[acyl-carrier-protein] reductase (NADH) (n-C4:0) (EAR40x), EC 2.3.1.-
   But-2-enoyl-[acyl-carrier protein] + H+ + NADH → Butyryl-ACP (n-C4:0ACP) + NAD+  (cytosol)
   Genes: Shewanella_baltica_S30_bc25__testmultiplegenomes.RAST.CDS.2905

75. 3-oxoacyl-[acyl-carrier-protein] synthase (n-C6:0) (3OAS60), EC 2.3.1.86
   Butyryl-ACP (n-C4:0ACP) + H+ + Malonyl-[acyl-carrier protein] → 3-Oxohexanoyl-[acyl-carrier protein] + acyl carrier protein + CO2  (cytosol)
   Genes: Shewanella_baltica_S30_bc25__testmultiplegenomes.RAST.CDS.1698 or Shewanella_baltica_S30_bc25__testmultiplegenomes.RAST.CDS.1607 or Shewanella_baltica_S30_bc25__testmultiplegenomes.RAST.CDS.4254 or Shewanella_baltica_S30_bc25__testmultiplegenomes.RAST.CDS.2779 or Shewanella_baltica_S30_bc25__testmultiplegenomes.RAST.CDS.4251 or Shewanella_baltica_S30_bc25__testmultiplegenomes.RAST.CDS.4237

76. 3-oxoacyl-[acyl-carrier-protein] reductase (n-C6:0) (3OAR60), EC 1.1.1.100, 2.3.1.-, 2.3.1.85
   3-Oxohexanoyl-[acyl-carrier protein] + H+ + NADPH ⇌ (R)-3-Hydroxyhexanoyl-[acyl-carrier protein] + NADP+  (cytosol)
   Genes: Shewanella_baltica_S30_bc25__testmultiplegenomes.RAST.CDS.4253 or Shewanella_baltica_S30_bc25__testmultiplegenomes.RAST.CDS.2781

77. 3-hydroxyacyl-[acyl-carrier-protein] dehydratase (n-C6:0) (3HAD60), EC 2.3.1.-, 2.3.1.85, 2.3.1.86
   (R)-3-Hydroxyhexanoyl-[acyl-carrier protein] → H2O + trans-Hex-2-enoyl-[acyl-carrier protein]  (cytosol)
   Genes: Shewanella_baltica_S30_bc25__testmultiplegenomes.RAST.CDS.3061 or Shewanella_baltica_S30_bc25__testmultiplegenomes.RAST.CDS.1802

78. enoyl-[acyl-carrier-protein] reductase (NADH) (n-C6:0) (EAR60x), EC 2.3.1.-
   H+ + NADH + trans-Hex-2-enoyl-[acyl-carrier protein] → Hexanoyl-ACP (n-C6:0ACP) + NAD+  (cytosol)
   Genes: Shewanella_baltica_S30_bc25__testmultiplegenomes.RAST.CDS.2905

79. 3-oxoacyl-[acyl-carrier-protein] synthase (n-C8:0) (3OAS80), EC 2.3.1.86
   H+ + Hexanoyl-ACP (n-C6:0ACP) + Malonyl-[acyl-carrier protein] → 3-Oxooctanoyl-[acyl-carrier protein] + acyl carrier protein + CO2  (cytosol)
   Genes: Shewanella_baltica_S30_bc25__testmultiplegenomes.RAST.CDS.1698 or Shewanella_baltica_S30_bc25__testmultiplegenomes.RAST.CDS.1607 or Shewanella_baltica_S30_bc25__testmultiplegenomes.RAST.CDS.4254 or Shewanella_baltica_S30_bc25__testmultiplegenomes.RAST.CDS.2779 or Shewanella_baltica_S30_bc25__testmultiplegenomes.RAST.CDS.4251 or Shewanella_baltica_S30_bc25__testmultiplegenomes.RAST.CDS.4237

80. 3-oxoacyl-[acyl-carrier-protein] reductase (n-C8:0) (3OAR80), EC 1.1.1.100, 2.3.1.-, 2.3.1.85
   3-Oxooctanoyl-[acyl-carrier protein] + H+ + NADPH ⇌ (R)-3-Hydroxyoctanoyl-[acyl-carrier protein] + NADP+  (cytosol)
   Genes: Shewanella_baltica_S30_bc25__testmultiplegenomes.RAST.CDS.4253 or Shewanella_baltica_S30_bc25__testmultiplegenomes.RAST.CDS.2781

81. 3-hydroxyacyl-[acyl-carrier-protein] dehydratase (n-C8:0) (3HAD80), EC 2.3.1.-, 2.3.1.85, 2.3.1.86
   (R)-3-Hydroxyoctanoyl-[acyl-carrier protein] → H2O + trans-Oct-2-enoyl-[acyl-carrier protein]  (cytosol)
   Genes: Shewanella_baltica_S30_bc25__testmultiplegenomes.RAST.CDS.3061 or Shewanella_baltica_S30_bc25__testmultiplegenomes.RAST.CDS.1802

82. enoyl-[acyl-carrier-protein] reductase (NADH) (n-C8:0) (EAR80x), EC 2.3.1.-
   H+ + NADH + trans-Oct-2-enoyl-[acyl-carrier protein] → NAD+ + Octanoyl-ACP (n-C8:0ACP)  (cytosol)
   Genes: Shewanella_baltica_S30_bc25__testmultiplegenomes.RAST.CDS.2905

Genes: Shewanella_baltica_S30_bc25__testmultiplegenomes.RAST.CDS.1802, Shewanella_baltica_S30_bc25__testmultiplegenomes.RAST.CDS.3061, Shewanella_baltica_S30_bc25__testmultiplegenomes.RAST.CDS.4253, Shewanella_baltica_S30_bc25__testmultiplegenomes.RAST.CDS.2781, Shewanella_baltica_S30_bc25__testmultiplegenomes.RAST.CDS.1698, Shewanella_baltica_S30_bc25__testmultiplegenomes.RAST.CDS.1607, Shewanella_baltica_S30_bc25__testmultiplegenomes.RAST.CDS.2779, Shewanella_baltica_S30_bc25__testmultiplegenomes.RAST.CDS.4251, Shewanella_baltica_S30_bc25__testmultiplegenomes.RAST.CDS.4237, Shewanella_baltica_S30_bc25__testmultiplegenomes.RAST.CDS.4254, Shewanella_baltica_S30_bc25__testmultiplegenomes.RAST.CDS.2780, Shewanella_baltica_S30_bc25__testmultiplegenomes.RAST.CDS.4240, Shewanella_baltica_S30_bc25__testmultiplegenomes.RAST.CDS.4239, Shewanella_baltica_S30_bc25__testmultiplegenomes.RAST.CDS.184, Shewanella_baltica_S30_bc25__testmultiplegenomes.RAST.CDS.2131, Shewanella_baltica_S30_bc25__testmultiplegenomes.RAST.CDS.2063, Shewanella_baltica_S30_bc25__testmultiplegenomes.RAST.CDS.2307, Shewanella_baltica_S30_bc25__testmultiplegenomes.RAST.CDS.2905, Shewanella_baltica_S30_bc25__testmultiplegenomes.RAST.CDS.1592, Shewanella_baltica_S30_bc25__testmultiplegenomes.RAST.CDS.563, Shewanella_baltica_S30_bc25__testmultiplegenomes.RAST.CDS.3821, Shewanella_baltica_S30_bc25__testmultiplegenomes.RAST.CDS.18, Shewanella_baltica_S30_bc25__testmultiplegenomes.RAST.CDS.3020, Shewanella_baltica_S30_bc25__testmultiplegenomes.RAST.CDS.1756, Shewanella_baltica_S30_bc25__testmultiplegenomes.RAST.CDS.2574, Shewanella_baltica_S30_bc25__testmultiplegenomes.RAST.CDS.4228, Shewanella_baltica_S30_bc25__testmultiplegenomes.RAST.CDS.3538, Shewanella_baltica_S30_bc25__testmultiplegenomes.RAST.CDS.81